Pathway: 2-Oxocarboxylic acid metabolism - Corynebacterium sp. 22KM0430
KEGG pathway cork01210
Organism: Corynebacterium sp. 22KM0430
Genes are placed on KEGG's reference pathway by orthology. The organism may not use every step.
Only part of this genome's gene assignments is listed here.
Class: Pathway map

2-Oxocarboxylic acids, also called 2-oxo acids and alpha-keto acids, are the most elementary set of metabolites that includes pyruvate (2-oxopropanoate), 2-oxobutanoate, oxaloacetate (2-oxosuccinate) and 2-oxoglutarate. This diagram illustrates the architecture of chain extension and modification reaction modules for 2-oxocarboxylic acids. The chain extension module RM001 is a tricarboxylic pathway where acetyl-CoA derived carbon is used to extend the chain length by one. The chain modification modules RM002 (including RM032) and RM033, together with a reductive amination step (RC00006 or RC00036), generate basic and branched-chain amino acids, respectively. The modification module RM030 is used in the biosynthesis of glucosinolates, a class of plant secondary metabolites, for conversion to oxime followed by addition of thio-glucose moiety. Furthermore, the chain extension from 2-oxoadipate to 2-oxosuberate is followed by coenzyme B biosynthesis in methonogenic archaea.

## Reactions
* N-Acetyl-L-glutamate => N-Acetyl-L-glutamate 5-phosphate. ATP + N-Acetyl-L-glutamate <=> ADP + N-Acetyl-L-glutamate 5-phosphate (R02649, EC 2.7.2.8). Catalysed by acetylglutamate kinase: argB (OLX12_05190).
* 2-Oxoglutarate => Succinyl-CoA. 2-Oxoglutarate + CoA + NAD+ <=> Succinyl-CoA + CO2 + NADH + H+ (R08549, EC 1.2.1.105). Catalysed by dihydrolipoyl dehydrogenase: lpdA (OLX12_01150).
* 2-Oxoadipate => Glutaryl-CoA. 2-Oxoadipate + CoA + NAD+ <=> Glutaryl-CoA + CO2 + NADH + H+ (R01933, EC 1.2.1.-). Catalysed by dihydrolipoyl dehydrogenase: lpdA.
* Pyruvate => Acetyl-CoA. Pyruvate + CoA + NAD+ <=> Acetyl-CoA + CO2 + NADH + H+ (R00209, EC 1.2.1.104). Catalysed by dihydrolipoyl dehydrogenase: lpdA.
* 3-Methyl-2-oxobutanoic acid => 2-Methylpropanoyl-CoA. 3-Methyl-2-oxobutanoic acid + CoA + NAD+ <=> 2-Methylpropanoyl-CoA + CO2 + NADH + H+ (R01210, EC 1.2.1.25). Catalysed by dihydrolipoyl dehydrogenase: lpdA.
* (S)-3-Methyl-2-oxopentanoic acid => (S)-2-Methylbutanoyl-CoA. (S)-3-Methyl-2-oxopentanoic acid + CoA + NAD+ <=> (S)-2-Methylbutanoyl-CoA + CO2 + NADH + H+ (R03171, EC 1.2.1.25). Catalysed by dihydrolipoyl dehydrogenase: lpdA.
* 4-Methyl-2-oxopentanoate => 3-Methylbutanoyl-CoA. 4-Methyl-2-oxopentanoate + CoA + NAD+ <=> 3-Methylbutanoyl-CoA + CO2 + NADH + H+ (R01651, EC 1.2.1.25). Catalysed by dihydrolipoyl dehydrogenase: lpdA.
